One subsystem of SRR9219863.asm1 (Gibbons-Lab/2021_microbiome_course_data), a genome-scale metabolic model of an organism or community that the file does not name: 3 reactions and 4 genes.
The model file names no subsystems; reactions are grouped by the subsystem or pathway that their identifiers have in BiGG, VMH, KEGG or MetaCyc, so a group may be only a fragment of its pathway.

- 6 Aminopenicillanic acid [extracellular space] <=> 6 Aminopenicillanic acid [periplasm]. 6 aminopenicillanic acid transport via outer membrane porin, encoded by k141_1164_165 or k141_398_9 or k141_545_5 or k141_766_97. MetaNetX MNXR95094.
- H2O + Penicillin G C16H18N2O4S <=> 6 Aminopenicillanic acid + Phenylacetic acid in the periplasm. Penicillin Amidase (EC 3.5.1.11), no gene assigned. KEGG R04103; MetaNetX MNXR102481.
- Penicillin G C16H18N2O4S [extracellular space] <=> Penicillin G C16H18N2O4S [periplasm]. Penicillin transport via outer membrane porin, encoded by k141_1164_165 or k141_398_9 or k141_545_5 or k141_766_97. MetaNetX MNXR102484.

Subsystem: penicillin breakdown